One subsystem of Cola_base (Unsaif/metabolic_modelling_advancements), a genome-scale metabolic model of an organism or community that the file does not name: 19 reactions and 15 genes.
The model file names no subsystems; reactions are grouped by the subsystem or pathway that their identifiers have in BiGG, VMH, KEGG or MetaCyc, so a group may be only a fragment of its pathway.

1. Homoserine O trans acetylase, EC 2.3.1.31
   Acetyl-CoA + L-Homoserine <-> Coenzyme A + O Acetyl L homoserine  (cytosol)
   Genes: WP_015267055.1

2. O acetylhomoserine  thiol  lyase, EC 2.5.1.49
   Hydrogen sulfide + O Acetyl L homoserine -> Acetate + H+ + L-Homocysteine  (cytosol)
   Genes: WP_015265892.1 or WP_015267176.1

3. Adenosylhomocysteinase, EC 3.3.1.1
   S-Adenosyl-L-homocysteine + H2O <-> Adenosine + L-Homocysteine  (cytosol)
   Genes: WP_015266233.1

4. Cystathionine beta synthase, EC 4.2.1.22
   L-Homocysteine + L-Serine -> L-Cystathionine + H2O  (cytosol)
   Genes: WP_015268349.1

5. Cystathionine g lyase, EC 4.4.1.1
   L-Cystathionine + H2O -> 2-Oxobutanoate + L-Cysteine + Ammonium  (cytosol)
   Genes: WP_015265892.1

6. Metb1, EC 2.5.1.48
   L-Cysteine + O Acetyl L homoserine -> Acetate + L-Cystathionine + H+  (cytosol)
   Genes: WP_015265892.1

7. O-succinylhomoserine lyase (L-cysteine), EC 2.5.1.48
   L-Cysteine + O-Succinyl-L-homoserine -> L-Cystathionine + H+ + Succinate  (cytosol)
   Genes: WP_015265892.1 or (WP_015265892.1 and WP_015266089.1)

8. Methionine synthase, EC 2.1.1.13
   5-Methyltetrahydrofolate + L-Homocysteine -> H+ + L-Methionine + 5,6,7,8-Tetrahydrofolate  (cytosol)
   Genes: WP_015266354.1 or WP_015267398.1

9. Methionine adenosyltransferase, EC 2.5.1.6
   ATP + H2O + L-Methionine -> S-Adenosyl-L-methionine + Phosphate + Diphosphate  (cytosol)
   Genes: WP_015264537.1

10. Cytosine 5 methyltransferase, EC 2.1.1.37
   S-Adenosyl-L-methionine + Cytosine <-> S-Adenosyl-L-homocysteine + H+ + 5-Methylcytosine  (cytosol)

11. Methionine g lyase, EC 4.4.1.11
   H2O + L-Methionine -> 2-Oxobutanoate + Ammonium + Methanethiol  (cytosol)
   Genes: WP_015266089.1

12. Methionine oxidation (spontaneous)
   Hydrogen peroxide + L-Methionine -> H2O + L-Methionine Sulfoxide  (cytosol)
   Genes: none (spontaneous)

13. L-methionine-S-oxide reductase, EC 1.8.4.14
   L-Methionine Sulfoxide + Reduced thioredoxin -> H2O + L-Methionine + Oxidized thioredoxin  (cytosol)
   Genes: WP_015267673.1 or (WP_015264494.1 and WP_015267363.1) or (WP_015264494.1 and WP_015267673.1) or (WP_015265832.1 and WP_015267673.1)

14. Methionine oxidation 2 (spontaneous)
   Hydrogen peroxide + L-Methionine -> H2O + L-methionine-R-sulfoxide  (cytosol)
   Genes: none (spontaneous)

15. L-methionine-R-sulfoxide reductase, EC 1.8.4.14
   L-methionine-R-sulfoxide + Reduced thioredoxin -> H2O + L-Methionine + Oxidized thioredoxin  (cytosol)
   Genes: WP_015267674.1 or (WP_015264494.1 and WP_015265094.1) or (WP_015264494.1 and WP_015267674.1) or (WP_015265094.1 and WP_015265832.1) or (WP_015265832.1 and WP_015267674.1)

16. METS, EC 2.1.1.13
   5-Methyltetrahydrofolate + L-Homocysteine -> L-Methionine + 5,6,7,8-Tetrahydrofolate  (cytosol)
   Genes: WP_015266354.1 or WP_015267398.1

17. Homoserine O-succinyltransferase, EC 2.3.1.46
   L-Homoserine + Succinyl-CoA -> Coenzyme A + O-Succinyl-L-homoserine  (cytosol)

18. O-succinylhomoserine lyase (H2S), EC 2.5.1.48
   Hydrogen sulfide + O-Succinyl-L-homoserine -> H+ + L-Homocysteine + Succinate  (cytosol)
   Genes: WP_015265892.1

19. O succinylhomoserine lyase  elimination   reversible, EC 4.2.99.9
   H2O + O-Succinyl-L-homoserine -> 2-Oxobutanoate + H+ + Ammonium + Succinate  (cytosol)
   Genes: WP_015265892.1 or (WP_015265892.1 and WP_015266089.1)

Subsystem: Methionine Metabolism